Gut microbiome atlas model msp_1093: Benzoate degradation
Organism: [Clostridium] sp. 27 14 (metagenomic species pangenome msp_1093)
6 reactions.
The model file names no subsystems; reactions are grouped by the subsystem or pathway that their identifiers have in BiGG, VMH, KEGG or MetaCyc, so a group may be only a fragment of its pathway.

1. 4-hydroxybenzoate,NADH:oxygen oxidoreductase (3-hydroxylating) (rxn00962), EC 1.14.13.2, 1.14.13.33
   NADPH + O2 + H+ + 4-Hydroxybenzoate -> H2O + NADP + Protocatechuate  (cytosol)

2. Protocatechuate:oxygen 3,4-oxidoreductase (decyclizing) (rxn01192), EC 1.13.11.3
   O2 + Protocatechuate -> 2 H+ + 3-Carboxy-cis,cis-muconate  (cytosol)

3. 2-Carboxy-2,5-dihydro-5-oxofuran-2-acetate lyase (decyclizing) (rxn02369), EC 5.5.1.2
   4-Carboxymuconolactone <-> H+ + 3-Carboxy-cis,cis-muconate  (cytosol)

4. 4-Carboxymuconolactone carboxy-lyase (rxn02483), EC 4.1.1.44
   H+ + 4-Carboxymuconolactone <-> CO2 + 3-oxoadipate-enol-lactone  (cytosol)

5. 4-Carboxymethylbut-3-en-4-olide enol-lactonohydrolase (rxn02144), EC 3.1.1.24
   H2O + 3-oxoadipate-enol-lactone -> H+ + 3-Oxoadipate  (cytosol)

6. Succinyl-CoA:3-oxoadipate CoA-transferase (rxn02143), EC 2.8.3.6
   Succinyl-CoA + 3-Oxoadipate <-> Succinate + 3-Oxoadipyl-CoA  (cytosol)